A KEGG organism pathway
Organism: Synechocystis sp. PCC 6803 PCC-P (Prokaryotes > Bacteria > Cyanobacteriota > Synechocystis)
Derived from the reference map by orthology, which does not show that the pathway is active here.

Reaction sequence 1
1) beta-D-Glucose 6-phosphate => D-Glucono-1,5-lactone 6-phosphate. beta-D-Glucose 6-phosphate + NADP+ <=> D-Glucono-1,5-lactone 6-phosphate + NADPH + H+ (R02736, EC 1.1.1.363, 1.1.1.49). Catalysed by glucose-6-phosphate 1-dehydrogenase: zwf (SYNPCCP_0876). Alternatively: beta-D-Glucose 6-phosphate + NAD+ <=> D-Glucono-1,5-lactone 6-phosphate + NADH + H+ (R10907, EC 1.1.1.363). Catalysed by glucose-6-phosphate 1-dehydrogenase: zwf.
2) D-Glucono-1,5-lactone 6-phosphate => 6-Phospho-D-gluconate. D-Glucono-1,5-lactone 6-phosphate + H2O <=> 6-Phospho-D-gluconate (R02035, EC 3.1.1.31). Catalysed by 6-phosphogluconolactonase: pgl (SYNPCCP_3020).
3) 6-Phospho-D-gluconate => D-Ribulose 5-phosphate. 6-Phospho-D-gluconate + NADP+ <=> D-Ribulose 5-phosphate + CO2 + NADPH + H+ (R01528, EC 1.1.1.44). Catalysed by 6-phosphogluconate dehydrogenase: gnd (SYNPCCP_2139). Alternatively: 6-Phospho-D-gluconate + NAD+ <=> D-Ribulose 5-phosphate + CO2 + NADH + H+ (R10221, EC 1.1.1.343). Catalysed by 6-phosphogluconate dehydrogenase: gnd.
4) D-Ribulose 5-phosphate <=> D-Xylulose 5-phosphate (R01529, EC 5.1.3.1). Catalysed by ribulose-phosphate 3-epimerase: cfxE (SYNPCCP_1561).
5) From the product of step 3: D-Ribulose 5-phosphate <=> D-Ribose 5-phosphate. D-Ribose 5-phosphate <=> D-Ribulose 5-phosphate (R01056, EC 5.3.1.6). Catalysed by ribose 5-phosphate isomerase A: rpiA (SYNPCCP_2448); ribose 5-phosphate isomerase B: rpiB (SYNPCCP_1752).
6) D-Ribose 5-phosphate + D-Xylulose 5-phosphate <=> Sedoheptulose 7-phosphate + D-Glyceraldehyde 3-phosphate. Sedoheptulose 7-phosphate + D-Glyceraldehyde 3-phosphate <=> D-Ribose 5-phosphate + D-Xylulose 5-phosphate (R01641, EC 2.2.1.1). Catalysed by transketolase: tktA (SYNPCCP_0735).
7) Sedoheptulose 7-phosphate + D-Glyceraldehyde 3-phosphate <=> D-Erythrose 4-phosphate + D-Fructose 6-phosphate (R08575, EC 2.2.1.2). Catalysed by transaldolase: talB (SYNPCCP_0236).
8) D-Erythrose 4-phosphate + D-Xylulose 5-phosphate <=> D-Fructose 6-phosphate + D-Glyceraldehyde 3-phosphate. D-Fructose 6-phosphate + D-Glyceraldehyde 3-phosphate <=> D-Erythrose 4-phosphate + D-Xylulose 5-phosphate (R01067, EC 2.2.1.1). Catalysed by transketolase: tktA.
9) D-Fructose 6-phosphate <=> alpha-D-Glucose 6-phosphate. alpha-D-Glucose 6-phosphate <=> D-Fructose 6-phosphate (R13199, EC 5.3.1.9). Catalysed by glucose-6-phosphate isomerase: pgi (SYNPCCP_1592).
10) alpha-D-Glucose 6-phosphate <=> beta-D-Glucose 6-phosphate (R02739, EC 5.3.1.9). Catalysed by glucose-6-phosphate isomerase: pgi.

Reaction sequence 2 (genes listed for only part of it)
1) D-Ribulose 5-phosphate + Formaldehyde <=> D-arabino-Hex-3-ulose 6-phosphate. Reaction R05338. No gene is listed for this step.
2) D-arabino-Hex-3-ulose 6-phosphate <=> D-Fructose 6-phosphate. Reaction R05339. No gene is listed for this step.
3) D-Fructose 6-phosphate => D-Fructose 1,6-bisphosphate. ATP + D-Fructose 6-phosphate <=> ADP + D-Fructose 1,6-bisphosphate (R00756, EC 2.7.1.11). Catalysed by ATP-dependent phosphofructokinase / diphosphate-dependent phosphofructokinase: pfkA (SYNPCCP_0269), pfkA (SYNPCCP_2805).
4) D-Fructose 1,6-bisphosphate <=> D-Glyceraldehyde 3-phosphate. D-Fructose 1,6-bisphosphate <=> Glycerone phosphate + D-Glyceraldehyde 3-phosphate (R01068, EC 4.1.2.13). Catalysed by fructose-bisphosphate aldolase, class I: fda (SYNPCCP_1828); fructose-bisphosphate aldolase, class II: fbaA (SYNPCCP_2217).

Further reactions
- 2-Dehydro-3-deoxy-6-phospho-D-gluconate <=> D-Glyceraldehyde 3-phosphate + Pyruvate (R05605, EC 4.1.2.14). Catalysed by 2-dehydro-3-deoxyphosphogluconate aldolase / (4S)-4-hydroxy-2-oxoglutarate aldolase: eda (SYNPCCP_2668).
- D-Ribose 5-phosphate <=> 5-Phospho-alpha-D-ribose 1-diphosphate. ATP + D-Ribose 5-phosphate <=> AMP + 5-Phospho-alpha-D-ribose 1-diphosphate (R01049, EC 2.7.6.1). Catalysed by ribose-phosphate pyrophosphokinase: prsA (SYNPCCP_2640).
- D-Xylulose 5-phosphate => D-Glyceraldehyde 3-phosphate. D-Xylulose 5-phosphate + Orthophosphate <=> Acetyl phosphate + D-Glyceraldehyde 3-phosphate + H2O (R01621, EC 4.1.2.9). Catalysed by xylulose-5-phosphate/fructose-6-phosphate phosphoketolase: slr0453 (SYNPCCP_3100).
- D-Fructose 6-phosphate <=> D-Fructose 1,6-bisphosphate. Diphosphate + D-Fructose 6-phosphate <=> Orthophosphate + D-Fructose 1,6-bisphosphate (R00764, EC 2.7.1.90). Catalysed by ATP-dependent phosphofructokinase / diphosphate-dependent phosphofructokinase: pfkA.
- D-Fructose 1,6-bisphosphate => D-Fructose 6-phosphate. D-Fructose 1,6-bisphosphate + H2O <=> D-Fructose 6-phosphate + Orthophosphate (R00762, EC 3.1.3.11). Catalysed by fructose-1,6-bisphosphatase I: fbp (SYNPCCP_1843); fructose-1,6-bisphosphatase II / sedoheptulose-1,7-bisphosphatase: glpX (SYNPCCP_1411).
- alpha-D-Glucose 6-phosphate <=> beta-D-Fructose 6-phosphate (R02740, EC 5.3.1.9). Catalysed by glucose-6-phosphate isomerase: pgi.
- alpha-D-Ribose 1-phosphate <=> D-Ribose 5-phosphate (R01057, EC 5.4.2.2). Catalysed by phosphoglucomutase: pgm (SYNPCCP_3051).
- beta-D-Glucose <=> D-Glucono-1,5-lactone. beta-D-Glucose + NAD+ <=> D-Glucono-1,5-lactone + NADH + H+ (R01520, EC 1.1.1.47). Catalysed by glucose 1-dehydrogenase: gdh (SYNPCCP_1153).
- beta-D-Glucose <=> D-Glucono-1,5-lactone. beta-D-Glucose + NADP+ <=> D-Glucono-1,5-lactone + NADPH + H+ (R01521, EC 1.1.1.47). Catalysed by glucose 1-dehydrogenase: gdh.
- 2-Deoxy-D-ribose 5-phosphate <=> D-Glyceraldehyde 3-phosphate. 2-Deoxy-D-ribose 5-phosphate <=> D-Glyceraldehyde 3-phosphate + Acetaldehyde (R01066, EC 4.1.2.4). Catalysed by deoxyribose-phosphate aldolase: deoC (SYNPCCP_1086).

This pathway is Pentose phosphate pathway - Synechocystis sp. PCC 6803 PCC-P.
KEGG pathway syq00030
Class: Metabolism > Carbohydrate metabolism

The pentose phosphate pathway is a process of glucose turnover that produces NADPH as reducing equivalents and pentoses as essential parts of nucleotides. There are two different phases in the pathway. One is irreversible oxidative phase in which glucose-6P is converted to ribulose-5P by oxidative decarboxylation, and NADPH is generated. The other is reversible non-oxidative phase in which phosphorylated sugars are interconverted to generate xylulose-5P, ribulose-5P, and ribose-5P. Phosphoribosyl pyrophosphate (PRPP) formed from ribose-5P is an activated compound used in the biosynthesis of histidine and purine/pyrimidine nucleotides. This pathway map also shows the Entner-Doudoroff pathway where 6-P-gluconate is dehydrated and then cleaved into pyruvate and glyceraldehyde-3P.

Modules complete in this genome
- Pentose phosphate pathway (Pentose phosphate cycle) (M00004)
- PRPP biosynthesis, ribose-5P => PRPP (M00005)
- Pentose phosphate pathway, oxidative phase, glucose-6P => ribulose-5P (M00006)
- Pentose phosphate pathway, non-oxidative phase, fructose-6P => ribose-5P (M00007)
